superpathway of chorismate metabolism in an organism or community that the file does not name
Subsystem of Sporosarcina_sp_MAG_01_testmultiplegenomes (TheMEMOLab/SalmonMicrobialGenomeAtlas_SMGA), a genome-scale metabolic model of an organism or community that the file does not name. It holds 3 reactions and 2 genes.
The model file names no subsystems; reactions are grouped by the subsystem or pathway that their identifiers have in BiGG, VMH, KEGG or MetaCyc, so a group may be only a fragment of its pathway.

1. GTP 7 8 8 9 dihydrolase, EC 3.5.4.16
   H2O + GTP -> H+ + Formate + 2-Amino-4-hydroxy-6-(erythro-1,2,3-trihydroxypropyl)dihydropteridine triphosphate  (cytosol)
   Genes: Sporosarcina_sp._MAG_01__testmultiplegenomes.RAST.CDS.1784

2. 1 4 dihydroxy 2 naphthoate octaprenyltransferase, EC 2.5.1.74
   1,4-Dihydroxy-2-naphthoate + All-trans-Octaprenyl diphosphate -> Diphosphate + CO2 + 2-Demethylmenaquinol 8  (cytosol)
   Genes: unknown gene

3. ADOMET DMK METHYLTRANSFER RXNc, EC 2.1.1.163
   S-Adenosyl-L-methionine + 2-Demethylmenaquinol 8 <-> H+ + S-Adenosyl-L-homocysteine + Menaquinol 8  (cytosol)
   Genes: Sporosarcina_sp._MAG_01__testmultiplegenomes.RAST.CDS.1787